One subsystem of SRR22360842_bin.8 (ParkinsonLab/Chicken_microbiome), a genome-scale metabolic model of an organism or community that the file does not name: 3 reactions and 2 genes.

1. Formate:tetrahydrofolate ligase (ADP-forming), EC 6.3.4.3
   ATP + Formate + Tetrahydrofolate => ADP + Phosphate + 10-Formyltetrahydrofolate  (cytosol)
   Genes: k141_64333_615_2276
   KEGG R00943; MetaNetX MNXR99672

2. 5,10-Methenyltetrahydrofolate 5-hydrolase(decyclizing), EC 3.5.4.9
   H2O + 5-10-Methenyltetrahydrofolate <=> H+ + 10-Formyltetrahydrofolate  (cytosol)
   Genes: k141_44371_2603_1782
   KEGG R01655; MetaNetX MNXR101748

3. 5,10-methylenetetrahydrofolate:NADP+ oxidoreductase, EC 1.5.1.5
   NADP + 5-10-Methylenetetrahydrofolate <=> NADPH + 5-10-Methenyltetrahydrofolate  (cytosol)
   Genes: k141_44371_2603_1782
   KEGG R01220; MetaNetX MNXR101749

Subsystem: reductive glycine pathway of autotrophic CO2 fixation